Path2Models BMID000000141201: Isoquinoline alkaloid biosynthesis
Organism: Oscillibacter valericigenes (strain DSM 18026 / NBRC 101213 / Sjm18-20)
2 reactions and 4 genes.
The model assigns no subsystems; reactions are grouped by the KEGG pathway of their KEGG reaction, so a group may be only a fragment of its pathway. Arrows are two-way because the pipeline did not curate directions.

1. L-tyrosine:2-oxoglutarate aminotransferase (MNXR32524_i), EC 2.6.1.1, 2.6.1.5, 2.6.1.57, 2.6.1.9
   2-oxoglutarate + L-tyrosine zwitterion <-> 3-(4-hydroxyphenyl)pyruvate + L-glutamate  (intracellular)
   Genes: OBV_25710 or OBV_28150 or OBV_00820 or OBV_41990

2. L-Tyrosine:oxygen oxidoreductase (deaminating) (MNXR14134_i), EC 1.4.3.2
   H(+) + H2O + dioxygen + L-tyrosine zwitterion <-> H(+) + NH4(+) + 3-(4-hydroxyphenyl)pyruvate + hydrogen peroxide  (intracellular)
   Genes: OBV_00820 or OBV_25710 or OBV_28150 or OBV_41990